Path2Models BMID000000141802: Chlorocyclohexane and chlorobenzene degradation
Organism: Yersinia pestis KIM10+
7 reactions and 2 genes.
The model assigns no subsystems; reactions are grouped by the KEGG pathway of their KEGG reaction, so a group may be only a fragment of its pathway. Arrows are two-way because the pipeline did not curate directions.

- H2O + trans-dienelactone ⇌ H(+) + maleylacetate in the intracellular. 4-carboxymethylenebut-2-en-4-olide lactonohydrolase (EC 3.1.1.45), encoded by y0443. KEGG R06838.
- H2O + 4-carboxylatomethylenebut-2-en-4-olide ⇌ H(+) + maleylacetate in the intracellular. 4-Carboxymethylenebut-2-en-4-olide lactonohydrolase (EC 3.1.1.45), encoded by y0443. KEGG R03893.
- H2O + 2,5-dichloro-trans-dienelactone ⇌ H(+) + 2,5-dichloro-4-oxohex-2-enedioate(2-) in the intracellular. 4-carboxymethylenebut-2-en-4-olide lactonohydrolase (EC 3.1.1.45), encoded by y0443. KEGG R06835.
- H(+) + NADH(2-) + benzene + dioxygen ⇌ cis-1,2-dihydrobenzene-1,2-diol + NAD(+) in the intracellular. benzene,NADH:oxygene 1,2-oxidoreductase (EC 1.14.12.3), encoded by y3312. KEGG R03543.
- H2O + cis-2-chloro-4-carboxylatomethylenebut-2-en-1,4-olide ⇌ H(+) + 2-chloromaleylacetate in the intracellular. R05511 (EC 3.1.1.45), encoded by y0443. KEGG R05511.
- H2O + protoanemonin ⇌ H(+) + cis-Acetylacrylate in the intracellular. Protoanemonin lactonohydrolase (EC 3.1.1.45), encoded by y0443. KEGG R05510.
- H2O + 2,3,5-Trichlorodienelactone ⇌ H(+) + 2,3,5-trichloromaleylacetic acid in the intracellular. 2,3,5-trichlorodienelactone lactonohydrolase (EC 3.1.1.45), encoded by y0443. KEGG R09136.